O-Antigen nucleotide sugar biosynthesis - Francisella tularensis subsp. holarctica FTT_1
KEGG pathway ftc00541
Organism: Francisella tularensis subsp. holarctica FTT_1 (Prokaryotes > Bacteria > other Gammaproteobacteria > Francisella)
The steps and any description are KEGG's general ones. This genome's genes are matched to them by orthology.
Class: Metabolism > Glycan biosynthesis and metabolism

CMP-KDO biosynthesis, ribulose-5P => CMP-KDO (module M00063, complete in this genome):
(1) D-Ribulose 5-phosphate <=> D-Arabinose 5-phosphate. D-Arabinose 5-phosphate <=> D-Ribulose 5-phosphate (R01530, EC 5.3.1.13). Catalysed by arabinose-5-phosphate isomerase: DA46_1317.
(2) D-Arabinose 5-phosphate => 3-Deoxy-D-manno-octulosonate 8-phosphate. 3-Deoxy-D-manno-octulosonate 8-phosphate + Orthophosphate <=> Phosphoenolpyruvate + D-Arabinose 5-phosphate + H2O (R03254, EC 2.5.1.55). Catalysed by 2-dehydro-3-deoxyphosphooctonate aldolase (KDO 8-P synthase): kdsA (DA46_1215).
(3) 3-Deoxy-D-manno-octulosonate 8-phosphate => 3-Deoxy-D-manno-octulosonate. 3-Deoxy-D-manno-octulosonate 8-phosphate + H2O <=> 3-Deoxy-D-manno-octulosonate + Orthophosphate (R03350, EC 3.1.3.45). Catalysed by 3-deoxy-D-manno-octulosonate 8-phosphate phosphatase (KDO 8-P phosphatase): DA46_1736.
(4) 3-Deoxy-D-manno-octulosonate => CMP-3-deoxy-D-manno-octulosonate. CTP + 3-Deoxy-D-manno-octulosonate <=> Diphosphate + CMP-3-deoxy-D-manno-octulosonate (R03351, EC 2.7.7.38). Catalysed by 3-deoxy-manno-octulosonate cytidylyltransferase (CMP-KDO synthetase): kdsB (DA46_1359).

UDP-GalNAcA biosynthesis, UDP-GlcNAc => UDP-GalNAcA (module M01036, complete in this genome):
(1) UDP-N-acetyl-alpha-D-glucosamine => UDP-N-acetyl-2-amino-2-deoxy-D-glucuronate. UDP-N-acetyl-alpha-D-glucosamine + 2 NAD+ + H2O <=> UDP-N-acetyl-2-amino-2-deoxy-D-glucuronate + 2 NADH + 2 H+ (R00421, EC 1.1.1.136). Catalysed by UDP-N-acetyl-D-glucosamine/UDP-N-acetyl-D-galactosamine dehydrogenase: DA46_87.
(2) UDP-N-acetyl-2-amino-2-deoxy-D-glucuronate <=> UDP-N-acetyl-D-galactosaminuronic acid (R08706, EC 5.1.3.45). Catalysed by UDP-N-acetylglucosamine/UDP-N-acetyl-alpha-D-glucosaminouronate 4-epimerase: DA46_86.
(3) From the substrate of step 1: UDP-N-acetyl-alpha-D-glucosamine <=> UDP-N-acetyl-D-galactosamine (R00418, EC 5.1.3.7). Catalysed by UDP-N-acetylglucosamine/UDP-N-acetyl-alpha-D-glucosaminouronate 4-epimerase: DA46_86.
(4) UDP-N-acetyl-D-galactosamine => UDP-N-acetyl-D-galactosaminuronic acid. UDP-N-acetyl-D-galactosamine + 2 NAD+ + H2O <=> UDP-N-acetyl-D-galactosaminuronic acid + 2 NADH + 2 H+ (R06894, EC 1.1.1.-). Catalysed by UDP-N-acetyl-D-glucosamine/UDP-N-acetyl-D-galactosamine dehydrogenase: DA46_87.

dTDP-L-Rha biosynthesis, Glc-1P => dTDP-L-Rha (module M00793, partly present):
(1) D-Glucose 1-phosphate => dTDP-glucose. dTTP + D-Glucose 1-phosphate <=> Diphosphate + dTDP-glucose (R02328, EC 2.7.7.24). Catalysed by glucose-1-phosphate thymidylyltransferase: rfbA (DA46_78).
(2) dTDP-glucose => dTDP-4-oxo-6-deoxy-D-glucose. dTDP-glucose <=> dTDP-4-oxo-6-deoxy-D-glucose + H2O (R06513, EC 4.2.1.46). Catalysed by dTDP-glucose 4,6-dehydratase: rfbB (DA46_77).
(3) dTDP-4-oxo-6-deoxy-D-glucose => dTDP-4-dehydro-beta-L-rhamnose. Reaction R06514. No gene is listed for this step.
(4) dTDP-4-dehydro-beta-L-rhamnose => dTDP-L-rhamnose. Reaction R02777. No gene is listed for this step.

Further reactions:
* UDP-N-acetyl-alpha-D-glucosamine => UDP-2-acetamido-4-dehydro-2,6-dideoxyglucose. UDP-N-acetyl-alpha-D-glucosamine <=> UDP-2-acetamido-4-dehydro-2,6-dideoxyglucose + H2O (R10266, EC 4.2.1.135). Catalysed by UDP-N-acetylglucosamine 4,6-dehydratase: DA46_91.
* Sedoheptulose 7-phosphate <=> D-glycero-beta-D-manno-Heptose 7-phosphate (R05645, EC 5.3.1.28). Catalysed by D-sedoheptulose 7-phosphate isomerase: gmhA (DA46_669).
* Sedoheptulose 7-phosphate <=> D-glycero-alpha-D-manno-Heptose 7-phosphate (R09769, EC 5.3.1.28). Catalysed by D-sedoheptulose 7-phosphate isomerase: gmhA.
* D-Mannose 1-phosphate <=> GDP-mannose. GTP + D-Mannose 1-phosphate <=> Diphosphate + GDP-mannose (R00885, EC 2.7.7.13). Catalysed by mannose-1-phosphate guanylyltransferase: DA46_74.
* D-Glucose 1-phosphate <=> UDP-glucose. UTP + D-Glucose 1-phosphate <=> Diphosphate + UDP-glucose (R00289, EC 2.7.7.9). Catalysed by UTP--glucose-1-phosphate uridylyltransferase: galU (DA46_1410).
* N-Acetyl-alpha-D-glucosamine 1-phosphate => UDP-N-acetyl-alpha-D-glucosamine. UTP + N-Acetyl-alpha-D-glucosamine 1-phosphate <=> Diphosphate + UDP-N-acetyl-alpha-D-glucosamine (R00416, EC 2.7.7.23). Catalysed by bifunctional UDP-N-acetylglucosamine pyrophosphorylase / glucosamine-1-phosphate N-acetyltransferase: glmU (DA46_242).

Modules complete in this genome:
* CMP-KDO biosynthesis, ribulose-5P => CMP-KDO (M00063)
* UDP-GalNAcA biosynthesis, UDP-GlcNAc => UDP-GalNAcA (M01036)
